One subsystem of Pseudomonas_syringae_pv__tomato_DC3000_SEED_model (roschlec/phdproject), a genome-scale metabolic model of Pseudomonas syringae: 5 reactions and 7 genes.
The model file names no subsystems; reactions are grouped by the subsystem or pathway that their identifiers have in BiGG, VMH, KEGG or MetaCyc, so a group may be only a fragment of its pathway.

1. ATP:D-ribulose-5-phosphate 1-phosphotransferase, EC 2.7.1.19
   ATP + D-Ribulose5-phosphate <-> ADP + H+ + D-Ribulose 1,5-bisphosphate  (cytosol_0)
   Genes: fig|6666666.380013.peg.3324

2. Sedoheptulose 1,7-bisphosphate D-glyceraldehyde-3-phosphate-lyase, EC 4.1.2.-, 4.1.2.13
   Sedoheptulose 1,7-bisphosphate <-> Glycerone-phosphate + D-Erythrose4-phosphate  (cytosol_0)
   Genes: fig|6666666.380013.peg.430

3. D Fructose 6 phosphate D glyceraldehyde 3 phosphate glycolaldehyde transferase, EC 2.2.1.1
   D-fructose-6-phosphate + Glyceraldehyde3-phosphate <-> D-Xylulose5-phosphate + D-Erythrose4-phosphate  (cytosol_0)
   Genes: fig|6666666.380013.peg.425 or fig|6666666.380013.peg.2530 or fig|6666666.380013.peg.2529

4. Sedoheptulose 1,7-bisphosphate 1-phosphohydrolase, EC 3.1.3.11, 3.1.3.37
   H2O + Sedoheptulose 1,7-bisphosphate -> Phosphate + Sedoheptulose7-phosphate  (cytosol_0)
   Genes: fig|6666666.380013.peg.197

5. D fructose 6 phosphate D erythrose 4 phosphate lyase adding phosphate acetyl phosphate forming, EC 4.1.2.22
   Phosphate + D-fructose-6-phosphate -> H2O + Acetylphosphate + D-Erythrose4-phosphate  (cytosol_0)
   Genes: fig|6666666.380013.peg.1762

Genes: fig|6666666.380013.peg.3324, fig|6666666.380013.peg.430, fig|6666666.380013.peg.197, fig|6666666.380013.peg.1762, fig|6666666.380013.peg.425, fig|6666666.380013.peg.2530, fig|6666666.380013.peg.2529

Subsystem: Carbon fixation in photosynthetic organisms